A KEGG organism pathway
Organism: Orbus sturtevantii (Prokaryotes > Bacteria > other Gammaproteobacteria > Orbus)
The steps and any description are KEGG's general ones. This genome's genes are matched to them by orthology.
Only part of this genome's gene assignments is listed here.

[Reaction sequence 1]
Step 1: Pyruvate => (S)-2-Acetolactate. (S)-2-Acetolactate + CO2 <=> 2 Pyruvate (R00226, EC 2.2.1.6). Catalysed by acetolactate synthase I/II/III large subunit: ilvI (RHO12_04720), ilvB (RHO12_05435); acetolactate synthase I/III small subunit: ilvN (RHO12_04715), ilvN (RHO12_05440).
Step 2: (S)-2-Acetolactate <=> 3-Hydroxy-3-methyl-2-oxobutanoic acid (R05071, EC 1.1.1.86). Catalysed by ketol-acid reductoisomerase: ilvC (RHO12_00555).
Step 3: 3-Hydroxy-3-methyl-2-oxobutanoic acid => (R)-2,3-Dihydroxy-3-methylbutanoate. (R)-2,3-Dihydroxy-3-methylbutanoate + NADP+ <=> 3-Hydroxy-3-methyl-2-oxobutanoic acid + NADPH + H+ (R04440, EC 1.1.1.86). Catalysed by ketol-acid reductoisomerase: ilvC.
* Alternative to steps 2-3: (S)-2-Acetolactate => (R)-2,3-Dihydroxy-3-methylbutanoate. (R)-2,3-Dihydroxy-3-methylbutanoate + NADP+ <=> (S)-2-Acetolactate + NADPH + H+ (R04439, EC 1.1.1.86). Catalysed by ketol-acid reductoisomerase: ilvC.
Step 4: (R)-2,3-Dihydroxy-3-methylbutanoate => 3-Methyl-2-oxobutanoic acid. (R)-2,3-Dihydroxy-3-methylbutanoate <=> 3-Methyl-2-oxobutanoic acid + H2O (R04441, EC 4.2.1.9). Catalysed by dihydroxy-acid dehydratase: ilvD (RHO12_11245).
Step 5: 3-Methyl-2-oxobutanoic acid <=> L-Valine. L-Valine + 2-Oxoglutarate <=> 3-Methyl-2-oxobutanoic acid + L-Glutamate (R01214, EC 2.6.1.42). Catalysed by branched-chain amino acid aminotransferase: RHO12_11240.
Step 6: New starting compound: 2-Oxobutanoate => (S)-2-Aceto-2-hydroxybutanoate. Pyruvate + 2-Oxobutanoate <=> (S)-2-Aceto-2-hydroxybutanoate + CO2 (R08648, EC 2.2.1.6). Catalysed by acetolactate synthase I/II/III large subunit: ilvI, ilvB; acetolactate synthase I/III small subunit: ilvN.
Step 7: (S)-2-Aceto-2-hydroxybutanoate <=> (R)-3-Hydroxy-3-methyl-2-oxopentanoate (R05069, EC 1.1.1.86). Catalysed by ketol-acid reductoisomerase: ilvC.
Step 8: (R)-3-Hydroxy-3-methyl-2-oxopentanoate => (R)-2,3-Dihydroxy-3-methylpentanoate. (R)-2,3-Dihydroxy-3-methylpentanoate + NADP+ <=> (R)-3-Hydroxy-3-methyl-2-oxopentanoate + NADPH + H+ (R05068, EC 1.1.1.86). Catalysed by ketol-acid reductoisomerase: ilvC.
Step 9: (R)-2,3-Dihydroxy-3-methylpentanoate => (S)-3-Methyl-2-oxopentanoic acid. (R)-2,3-Dihydroxy-3-methylpentanoate <=> (S)-3-Methyl-2-oxopentanoic acid + H2O (R05070, EC 4.2.1.9). Catalysed by dihydroxy-acid dehydratase: ilvD.
Step 10: (S)-3-Methyl-2-oxopentanoic acid <=> L-Isoleucine. L-Isoleucine + 2-Oxoglutarate <=> (S)-3-Methyl-2-oxopentanoic acid + L-Glutamate (R02199, EC 2.6.1.42). Catalysed by branched-chain amino acid aminotransferase: RHO12_11240.

[Reaction sequence 2]
Step 1: L-Aspartate => 4-Phospho-L-aspartate. ATP + L-Aspartate <=> ADP + 4-Phospho-L-aspartate (R00480, EC 2.7.2.4). Catalysed by aspartate kinase: lysC (RHO12_12020); bifunctional aspartokinase / homoserine dehydrogenase 1: thrA (RHO12_09865).
Step 2: 4-Phospho-L-aspartate => L-Aspartate 4-semialdehyde. L-Aspartate 4-semialdehyde + Orthophosphate + NADP+ <=> 4-Phospho-L-aspartate + NADPH + H+ (R02291, EC 1.2.1.11). Catalysed by aspartate-semialdehyde dehydrogenase: asd (RHO12_08385).
Step 3: L-Aspartate 4-semialdehyde => (2S,4S)-4-Hydroxy-2,3,4,5-tetrahydrodipicolinate. L-Aspartate 4-semialdehyde + Pyruvate <=> (2S,4S)-4-Hydroxy-2,3,4,5-tetrahydrodipicolinate + H2O (R10147, EC 4.3.3.7). Catalysed by 4-hydroxy-tetrahydrodipicolinate synthase: dapA (RHO12_04075).
Step 4: (2S,4S)-4-Hydroxy-2,3,4,5-tetrahydrodipicolinate => 2,3,4,5-Tetrahydrodipicolinate. 2,3,4,5-Tetrahydrodipicolinate + NAD+ + H2O <=> (2S,4S)-4-Hydroxy-2,3,4,5-tetrahydrodipicolinate + NADH + H+ (R04198, EC 1.17.1.8). Catalysed by 4-hydroxy-tetrahydrodipicolinate reductase: dapB (RHO12_05875). Alternatively: 2,3,4,5-Tetrahydrodipicolinate + NADP+ + H2O <=> (2S,4S)-4-Hydroxy-2,3,4,5-tetrahydrodipicolinate + NADPH + H+ (R04199, EC 1.17.1.8). Catalysed by 4-hydroxy-tetrahydrodipicolinate reductase: dapB.
Step 5: 2,3,4,5-Tetrahydrodipicolinate => N-Succinyl-2-L-amino-6-oxoheptanedioate. Succinyl-CoA + 2,3,4,5-Tetrahydrodipicolinate + H2O <=> CoA + N-Succinyl-2-L-amino-6-oxoheptanedioate (R04365, EC 2.3.1.117). Catalysed by 2,3,4,5-tetrahydropyridine-2,6-dicarboxylate N-succinyltransferase: dapD (RHO12_04760).
Step 6: N-Succinyl-2-L-amino-6-oxoheptanedioate => N-Succinyl-LL-2,6-diaminoheptanedioate. N-Succinyl-LL-2,6-diaminoheptanedioate + 2-Oxoglutarate <=> N-Succinyl-2-L-amino-6-oxoheptanedioate + L-Glutamate (R04475, EC 2.6.1.17). Catalysed by acetylornithine/N-succinyldiaminopimelate aminotransferase: RHO12_08700.
Step 7: N-Succinyl-LL-2,6-diaminoheptanedioate => LL-2,6-Diaminoheptanedioate. N-Succinyl-LL-2,6-diaminoheptanedioate + H2O <=> Succinate + LL-2,6-Diaminoheptanedioate (R02734, EC 3.5.1.18). Catalysed by succinyl-diaminopimelate desuccinylase: dapE (RHO12_05035).
Step 8: LL-2,6-Diaminoheptanedioate <=> meso-2,6-Diaminoheptanedioate (R02735, EC 5.1.1.7). Catalysed by diaminopimelate epimerase: dapF (RHO12_03680).
Step 9: meso-2,6-Diaminoheptanedioate => L-Lysine. meso-2,6-Diaminoheptanedioate <=> L-Lysine + CO2 (R00451, EC 4.1.1.20). Catalysed by diaminopimelate decarboxylase: lysA (RHO12_03685).

[Reaction sequence 3 (genes listed for only part of it)]
Step 1: L-Aspartate => 4-Phospho-L-aspartate. Reaction R00480 (lysC, thrA), as in step 1 of reaction sequence 2.
Step 2: 4-Phospho-L-aspartate => L-Aspartate 4-semialdehyde. Reaction R02291 (asd), as in step 2 of reaction sequence 2.
Step 3: L-Aspartate 4-semialdehyde => L-Homoserine. L-Homoserine + NAD+ <=> L-Aspartate 4-semialdehyde + NADH + H+ (R01773, EC 1.1.1.3). Catalysed by bifunctional aspartokinase / homoserine dehydrogenase 1: thrA. Alternatively: L-Homoserine + NADP+ <=> L-Aspartate 4-semialdehyde + NADPH + H+ (R01775, EC 1.1.1.3). Catalysed by bifunctional aspartokinase / homoserine dehydrogenase 1: thrA.
Step 4: L-Homoserine => O-Succinyl-L-homoserine. Succinyl-CoA + L-Homoserine <=> CoA + O-Succinyl-L-homoserine (R01777, EC 2.3.1.46). Catalysed by homoserine O-succinyltransferase/O-acetyltransferase: metA (RHO12_08125).
Step 5: O-Succinyl-L-homoserine => L-Cystathionine. O-Succinyl-L-homoserine + L-Cysteine <=> L-Cystathionine + Succinate (R03260, EC 2.5.1.48). Catalysed by cystathionine gamma-synthase: metB (RHO12_07100).
Step 6: From the product of step 3: L-Homoserine => O-Phospho-L-homoserine. ATP + L-Homoserine <=> ADP + O-Phospho-L-homoserine (R01771, EC 2.7.1.39). Catalysed by homoserine kinase: thrB (RHO12_09870).
Step 7: O-Phospho-L-homoserine => L-Cystathionine. Reaction R13363.
Step 8: L-Cystathionine => L-Homocysteine. L-Cystathionine + H2O <=> L-Homocysteine + Ammonia + Pyruvate (R01286, EC 4.4.1.13). Catalysed by cysteine-S-conjugate beta-lyase: metC (RHO12_09030).
Step 9: L-Homocysteine => L-Methionine. 5-Methyltetrahydropteroyltri-L-glutamate + L-Homocysteine <=> Tetrahydropteroyltri-L-glutamate + L-Methionine (R04405, EC 2.1.1.14). Catalysed by 5-methyltetrahydropteroyltriglutamate--homocysteine methyltransferase: metE (RHO12_08410).

[Reaction sequence 4]
Step 1: 5-Phospho-alpha-D-ribose 1-diphosphate => 1-(5-Phospho-D-ribosyl)-ATP. 1-(5-Phospho-D-ribosyl)-ATP + Diphosphate <=> ATP + 5-Phospho-alpha-D-ribose 1-diphosphate (R01071, EC 2.4.2.17). Catalysed by ATP phosphoribosyltransferase: hisG (RHO12_00365).
Step 2: 1-(5-Phospho-D-ribosyl)-ATP => Phosphoribosyl-AMP. 1-(5-Phospho-D-ribosyl)-ATP + H2O <=> Phosphoribosyl-AMP + Diphosphate (R04035, EC 3.6.1.31). Catalysed by phosphoribosyl-AMP cyclohydrolase / phosphoribosyl-ATP pyrophosphohydrolase: hisIE (RHO12_00330).
Step 3: Phosphoribosyl-AMP => 5-(5-Phospho-D-ribosylaminoformimino)-1-(5-phosphoribosyl)-imidazole-4-carboxamide. Phosphoribosyl-AMP + H2O <=> 5-(5-Phospho-D-ribosylaminoformimino)-1-(5-phosphoribosyl)-imidazole-4-carboxamide (R04037, EC 3.5.4.19). Catalysed by phosphoribosyl-AMP cyclohydrolase / phosphoribosyl-ATP pyrophosphohydrolase: hisIE.
Step 4: 5-(5-Phospho-D-ribosylaminoformimino)-1-(5-phosphoribosyl)-imidazole-4-carboxamide <=> N-(5'-Phospho-D-1'-ribulosylformimino)-5-amino-1-(5''-phospho-D-ribosyl)-4-imidazolecarboxamide (R04640, EC 5.3.1.16). Catalysed by phosphoribosylformimino-5-aminoimidazole carboxamide ribotide isomerase: hisA (RHO12_00340).
Step 5: N-(5'-Phospho-D-1'-ribulosylformimino)-5-amino-1-(5''-phospho-D-ribosyl)-4-imidazolecarboxamide => D-erythro-1-(Imidazol-4-yl)glycerol 3-phosphate. N-(5'-Phospho-D-1'-ribulosylformimino)-5-amino-1-(5''-phospho-D-ribosyl)-4-imidazolecarboxamide + L-Glutamine <=> D-erythro-1-(Imidazol-4-yl)glycerol 3-phosphate + 1-(5'-Phosphoribosyl)-5-amino-4-imidazolecarboxamide + L-Glutamate (R04558, EC 4.3.2.10). Catalysed by imidazole glycerol-phosphate synthase subunit HisF: hisF (RHO12_00335); imidazole glycerol-phosphate synthase subunit HisH: hisH (RHO12_00345).
Step 6: D-erythro-1-(Imidazol-4-yl)glycerol 3-phosphate => 3-(Imidazol-4-yl)-2-oxopropyl phosphate. D-erythro-1-(Imidazol-4-yl)glycerol 3-phosphate <=> 3-(Imidazol-4-yl)-2-oxopropyl phosphate + H2O (R03457, EC 4.2.1.19). Catalysed by imidazoleglycerol-phosphate dehydratase / histidinol-phosphatase: hisB (RHO12_00350).
Step 7: 3-(Imidazol-4-yl)-2-oxopropyl phosphate => L-Histidinol phosphate. L-Histidinol phosphate + 2-Oxoglutarate <=> 3-(Imidazol-4-yl)-2-oxopropyl phosphate + L-Glutamate (R03243, EC 2.6.1.9). Catalysed by histidinol-phosphate aminotransferase: hisC (RHO12_00355).
Step 8: L-Histidinol phosphate => L-Histidinol. L-Histidinol phosphate + H2O <=> L-Histidinol + Orthophosphate (R03013, EC 3.1.3.15). Catalysed by imidazoleglycerol-phosphate dehydratase / histidinol-phosphatase: hisB.
Step 9: L-Histidinol => L-Histidinal. L-Histidinol + NAD+ <=> L-Histidinal + NADH + H+ (R03012, EC 1.1.1.23). Catalysed by histidinol dehydrogenase: hisD (RHO12_00360).
Step 10: L-Histidinal => L-Histidine. L-Histidinal + H2O + NAD+ <=> L-Histidine + NADH + H+ (R01163, EC 1.1.1.23). Catalysed by histidinol dehydrogenase: hisD.

[Reaction sequence 5 (genes listed for only part of it)]
Step 1: Phosphoenolpyruvate + D-Erythrose 4-phosphate => 2-Dehydro-3-deoxy-D-arabino-heptonate 7-phosphate. Phosphoenolpyruvate + D-Erythrose 4-phosphate + H2O <=> 2-Dehydro-3-deoxy-D-arabino-heptonate 7-phosphate + Orthophosphate (R01826, EC 2.5.1.54). Catalysed by 3-deoxy-7-phosphoheptulonate synthase: RHO12_10845.
Step 2: 2-Dehydro-3-deoxy-D-arabino-heptonate 7-phosphate => 3-Dehydroquinate. 2-Dehydro-3-deoxy-D-arabino-heptonate 7-phosphate <=> 3-Dehydroquinate + Orthophosphate (R03083, EC 4.2.3.4). Catalysed by 3-dehydroquinate synthase: aroB (RHO12_05925).
Step 3: 3-Dehydroquinate => 3-Dehydroshikimate. 3-Dehydroquinate <=> 3-Dehydroshikimate + H2O (R03084, EC 4.2.1.10). Catalysed by 3-dehydroquinate dehydratase I: aroD (RHO12_04625).
Step 4: 3-Dehydroshikimate => Shikimate. Reaction R02413.
Step 5: Shikimate => Shikimate 3-phosphate. ATP + Shikimate <=> ADP + Shikimate 3-phosphate (R02412, EC 2.7.1.71). Catalysed by shikimate kinase: aroL (RHO12_04630), aroK (RHO12_07295).
Step 6: Shikimate 3-phosphate => 5-O-(1-Carboxyvinyl)-3-phosphoshikimate. Phosphoenolpyruvate + Shikimate 3-phosphate <=> Orthophosphate + 5-O-(1-Carboxyvinyl)-3-phosphoshikimate (R03460, EC 2.5.1.19). Catalysed by 3-phosphoshikimate 1-carboxyvinyltransferase: aroA (RHO12_00895).
Step 7: 5-O-(1-Carboxyvinyl)-3-phosphoshikimate => Chorismate. 5-O-(1-Carboxyvinyl)-3-phosphoshikimate <=> Chorismate + Orthophosphate (R01714, EC 4.2.3.5). Catalysed by chorismate synthase: aroC (RHO12_12195).

[Reaction sequence 6]
Step 1: Glycerone phosphate <=> D-Glyceraldehyde 3-phosphate. D-Glyceraldehyde 3-phosphate <=> Glycerone phosphate (R01015, EC 5.3.1.1). Catalysed by triosephosphate isomerase (TIM): tpiA (RHO12_00185).
Step 2: D-Glyceraldehyde 3-phosphate <=> 3-Phospho-D-glyceroyl phosphate. D-Glyceraldehyde 3-phosphate + Orthophosphate + NAD+ <=> 3-Phospho-D-glyceroyl phosphate + NADH + H+ (R01061, EC 1.2.1.12). Catalysed by glyceraldehyde 3-phosphate dehydrogenase (phosphorylating): gapA (RHO12_00070).
Step 3: 3-Phospho-D-glyceroyl phosphate <=> 3-Phospho-D-glycerate. ATP + 3-Phospho-D-glycerate <=> ADP + 3-Phospho-D-glyceroyl phosphate (R01512, EC 2.7.2.3). Catalysed by phosphoglycerate kinase: pgk (RHO12_09235).
Step 4: 3-Phospho-D-glycerate <=> 2-Phospho-D-glycerate. 2-Phospho-D-glycerate <=> 3-Phospho-D-glycerate (R01518, EC 5.4.2.12). Catalysed by 2,3-bisphosphoglycerate-independent phosphoglycerate mutase: gpmM (RHO12_09535).
Step 5: 2-Phospho-D-glycerate <=> Phosphoenolpyruvate. 2-Phospho-D-glycerate <=> Phosphoenolpyruvate + H2O (R00658, EC 4.2.1.11). Catalysed by enolase 1/2/3: eno (RHO12_05000).
Step 6: Phosphoenolpyruvate => Pyruvate. ATP + Pyruvate <=> ADP + Phosphoenolpyruvate (R00200, EC 2.7.1.40). Catalysed by pyruvate kinase: pykF (RHO12_02265), pyk (RHO12_04105).

[Reaction sequence 7]
Step 1: L-Glutamate => N-Acetyl-L-glutamate. Acetyl-CoA + L-Glutamate <=> CoA + N-Acetyl-L-glutamate (R00259, EC 2.3.1.1). Catalysed by amino-acid N-acetyltransferase: argA (RHO12_09070).
Step 2: N-Acetyl-L-glutamate => N-Acetyl-L-glutamate 5-phosphate. ATP + N-Acetyl-L-glutamate <=> ADP + N-Acetyl-L-glutamate 5-phosphate (R02649, EC 2.7.2.8). Catalysed by acetylglutamate kinase: argB (RHO12_04875).
Step 3: N-Acetyl-L-glutamate 5-phosphate => N-Acetyl-L-glutamate 5-semialdehyde. N-Acetyl-L-glutamate 5-semialdehyde + Orthophosphate + NADP+ <=> N-Acetyl-L-glutamate 5-phosphate + NADPH + H+ (R03443, EC 1.2.1.38). Catalysed by N-acetyl-gamma-glutamyl-phosphate reductase: argC (RHO12_04880).
Step 4: N-Acetyl-L-glutamate 5-semialdehyde => N-Acetylornithine. N-Acetylornithine + 2-Oxoglutarate <=> N-Acetyl-L-glutamate 5-semialdehyde + L-Glutamate (R02283, EC 2.6.1.11). Catalysed by acetylornithine/N-succinyldiaminopimelate aminotransferase: RHO12_08700.
Step 5: N-Acetylornithine => L-Ornithine. N-Acetylornithine + H2O <=> Acetate + L-Ornithine (R00669, EC 3.5.1.16). Catalysed by acetylornithine deacetylase: argE (RHO12_00900).

[Reaction sequence 8 (genes listed for only part of it)]
Step 1: Chorismate => Anthranilate. Chorismate + Ammonia <=> Anthranilate + Pyruvate + H2O (R00985, EC 4.1.3.27). Catalysed by anthranilate synthase/phosphoribosyltransferase: trpD (RHO12_09270). Alternatively: Chorismate + L-Glutamine <=> Anthranilate + Pyruvate + L-Glutamate (R00986, EC 4.1.3.27). Catalysed by anthranilate synthase/phosphoribosyltransferase: trpD.
Step 2: Anthranilate => N-(5-Phospho-D-ribosyl)anthranilate. N-(5-Phospho-D-ribosyl)anthranilate + Diphosphate <=> Anthranilate + 5-Phospho-alpha-D-ribose 1-diphosphate (R01073, EC 2.4.2.18). Catalysed by anthranilate synthase/phosphoribosyltransferase: trpD.
Step 3: N-(5-Phospho-D-ribosyl)anthranilate => 1-(2-Carboxyphenylamino)-1-deoxy-D-ribulose 5-phosphate. Reaction R03509.
Step 4: 1-(2-Carboxyphenylamino)-1-deoxy-D-ribulose 5-phosphate => Indoleglycerol phosphate. Reaction R03508.
Step 5: Indoleglycerol phosphate => L-Tryptophan. L-Serine + Indoleglycerol phosphate <=> L-Tryptophan + D-Glyceraldehyde 3-phosphate + H2O (R02722, EC 4.2.1.20). Catalysed by tryptophan synthase alpha chain: trpA (RHO12_09255).

[Reaction sequence 9]
Step 1: 3-Phospho-D-glycerate <=> 3-Phosphonooxypyruvate. 3-Phospho-D-glycerate + NAD+ <=> 3-Phosphonooxypyruvate + NADH + H+ (R01513, EC 1.1.1.95). Catalysed by D-3-phosphoglycerate dehydrogenase / 2-oxoglutarate reductase: serA (RHO12_08480).
Step 2: 3-Phosphonooxypyruvate <=> O-Phospho-L-serine. O-Phospho-L-serine + 2-Oxoglutarate <=> 3-Phosphonooxypyruvate + L-Glutamate (R04173, EC 2.6.1.52). Catalysed by phosphoserine aminotransferase: serC (RHO12_05055).
Step 3: O-Phospho-L-serine => L-Serine. O-Phospho-L-serine + H2O <=> L-Serine + Orthophosphate (R00582, EC 3.1.3.3). Catalysed by phosphoserine phosphatase: serB (RHO12_05965).

[Reaction sequence 10]
Step 1: Chorismate <=> Prephenate (R01715, EC 5.4.99.5). Catalysed by chorismate mutase / prephenate dehydratase: pheA (RHO12_06620); chorismate mutase / prephenate dehydrogenase: tyrA (RHO12_10620).
Step 2: Prephenate => Phenylpyruvate. Prephenate <=> Phenylpyruvate + H2O + CO2 (R01373, EC 4.2.1.51). Catalysed by chorismate mutase / prephenate dehydratase: pheA.
Step 3: Phenylpyruvate => L-Phenylalanine. L-Phenylalanine + 2-Oxoglutarate <=> Phenylpyruvate + L-Glutamate (R00694, EC 2.6.1.1, 2.6.1.9). Catalysed by aspartate aminotransferase: RHO12_08255; histidinol-phosphate aminotransferase: hisC.

[Reaction sequence 11]
Step 1: Chorismate => Prephenate. Reaction R01715 (pheA, tyrA), as in step 1 of reaction sequence 10.
Step 2: Prephenate => 3-(4-Hydroxyphenyl)pyruvate. Prephenate + NAD+ <=> 3-(4-Hydroxyphenyl)pyruvate + CO2 + NADH + H+ (R01728, EC 1.3.1.12). Catalysed by chorismate mutase / prephenate dehydrogenase: tyrA.
Step 3: 3-(4-Hydroxyphenyl)pyruvate => L-Tyrosine. L-Tyrosine + 2-Oxoglutarate <=> 3-(4-Hydroxyphenyl)pyruvate + L-Glutamate (R00734, EC 2.6.1.1, 2.6.1.9). Catalysed by aspartate aminotransferase: RHO12_08255; histidinol-phosphate aminotransferase: hisC.

[Reaction sequence 12 (genes listed for only part of it)]
Step 1: D-Fructose 6-phosphate + D-Glyceraldehyde 3-phosphate <=> D-Erythrose 4-phosphate + D-Xylulose 5-phosphate. Reaction R01067.
Step 2: D-Erythrose 4-phosphate + D-Fructose 6-phosphate <=> Sedoheptulose 7-phosphate + D-Glyceraldehyde 3-phosphate. Sedoheptulose 7-phosphate + D-Glyceraldehyde 3-phosphate <=> D-Erythrose 4-phosphate + D-Fructose 6-phosphate (R08575, EC 2.2.1.2). Catalysed by transaldolase: tal (RHO12_12245).
Step 3: Sedoheptulose 7-phosphate + D-Glyceraldehyde 3-phosphate <=> D-Ribose 5-phosphate + D-Xylulose 5-phosphate. Reaction R01641.
Step 4: D-Xylulose 5-phosphate <=> D-Ribulose 5-phosphate. D-Ribulose 5-phosphate <=> D-Xylulose 5-phosphate (R01529, EC 5.1.3.1). Catalysed by ribulose-phosphate 3-epimerase: rpe (RHO12_07310).
Step 5: D-Ribulose 5-phosphate <=> D-Ribose 5-phosphate. D-Ribose 5-phosphate <=> D-Ribulose 5-phosphate (R01056, EC 5.3.1.6). Catalysed by ribose 5-phosphate isomerase A: rpiA (RHO12_08475).

[Reaction sequence 13]
Step 1: L-Glutamate => L-Glutamyl 5-phosphate. ATP + L-Glutamate <=> ADP + L-Glutamyl 5-phosphate (R00239, EC 2.7.2.11). Catalysed by glutamate 5-kinase: proB (RHO12_03425).
Step 2: L-Glutamyl 5-phosphate => L-Glutamate 5-semialdehyde. L-Glutamate 5-semialdehyde + Orthophosphate + NADP+ <=> L-Glutamyl 5-phosphate + NADPH + H+ (R03313, EC 1.2.1.41). Catalysed by glutamate-5-semialdehyde dehydrogenase: proA (RHO12_03420).
Step 3: L-Glutamate 5-semialdehyde => (S)-1-Pyrroline-5-carboxylate. L-Glutamate 5-semialdehyde <=> (S)-1-Pyrroline-5-carboxylate + H2O (R03314). Non-enzymatic.
Step 4: (S)-1-Pyrroline-5-carboxylate => L-Proline. L-Proline + NADP+ <=> (S)-1-Pyrroline-5-carboxylate + NADPH + H+ (R01251, EC 1.5.1.2). Catalysed by pyrroline-5-carboxylate reductase: proC (RHO12_02120), proC (RHO12_07435).

[Reaction sequence 14]
Step 1: L-Serine => O-Acetyl-L-serine. L-Serine + Acetyl-CoA <=> O-Acetyl-L-serine + CoA (R00586, EC 2.3.1.30). Catalysed by serine O-acetyltransferase: cysE (RHO12_09125).
Step 2: O-Acetyl-L-serine + Hydrogen sulfide => L-Cysteine. O-Acetyl-L-serine + Hydrogen sulfide <=> L-Cysteine + Acetate (R00897, EC 2.5.1.47). Catalysed by cysteine synthase: cysK (RHO12_01275).

[Reaction sequence 15 (genes listed for only part of it)]
Step 1: L-Glutamate => N-Acetyl-L-glutamate. Reaction R00259 (argA), as in step 1 of reaction sequence 7.
Step 2: N-Acetyl-L-glutamate => N-Acetyl-L-glutamate 5-phosphate. Reaction R02649 (argB), as in step 2 of reaction sequence 7.
Step 3: N-Acetyl-L-glutamate 5-phosphate => N-Acetyl-L-glutamate 5-semialdehyde. Reaction R03443 (argC), as in step 3 of reaction sequence 7.
Step 4: N-Acetyl-L-glutamate 5-semialdehyde => N-Acetylornithine. Reaction R02283 (RHO12_08700), as in step 4 of reaction sequence 7.
Step 5: N-Acetylornithine + Carbamoyl phosphate => N-Acetyl-L-citrulline. Reaction R07245.
Step 6: N-Acetyl-L-citrulline => L-Citrulline. N-Acetyl-L-citrulline + H2O <=> Acetate + L-Citrulline (R09107, EC 3.5.1.16). Catalysed by acetylornithine deacetylase: argE.
Step 7: L-Citrulline + L-Aspartate => N-(L-Arginino)succinate. Reaction R01954.
Step 8: N-(L-Arginino)succinate => L-Arginine + Fumarate. N-(L-Arginino)succinate <=> Fumarate + L-Arginine (R01086, EC 4.3.2.1). Catalysed by argininosuccinate lyase: argH (RHO12_04865).

[Reaction sequence 16 (genes listed for only part of it)]
Step 1: D-Ribulose 5-phosphate + Formaldehyde <=> D-arabino-Hex-3-ulose 6-phosphate. Reaction R05338.
Step 2: D-arabino-Hex-3-ulose 6-phosphate <=> D-Fructose 6-phosphate (R05339, EC 5.3.1.27). Catalysed by 6-phospho-3-hexuloisomerase: hxlB (RHO12_12050).
Step 3: D-Fructose 6-phosphate <=> D-Fructose 1,6-bisphosphate. ATP + D-Fructose 6-phosphate <=> ADP + D-Fructose 1,6-bisphosphate (R00756, EC 2.7.1.11). Catalysed by 6-phosphofructokinase 1: pfkA (RHO12_08090).
Step 4: D-Fructose 1,6-bisphosphate <=> D-Glyceraldehyde 3-phosphate. D-Fructose 1,6-bisphosphate <=> Glycerone phosphate + D-Glyceraldehyde 3-phosphate (R01068, EC 4.1.2.13). Catalysed by fructose-bisphosphate aldolase, class II: fbaA (RHO12_09240).

[Reaction sequence 17 (genes listed for only part of it)]
Step 1: Pyruvate => (R)-2-Methylmalate. Reaction R07399.
Step 2: (R)-2-Methylmalate => 2-Methylmaleate. (R)-2-Methylmalate <=> 2-Methylmaleate + H2O (R03896, EC 4.2.1.35). Catalysed by 3-isopropylmalate/(R)-2-methylmalate dehydratase large subunit: leuC (RHO12_05170); 3-isopropylmalate/(R)-2-methylmalate dehydratase small subunit: leuD (RHO12_05165).
Step 3: 2-Methylmaleate => D-erythro-3-Methylmalate. 2-Methylmaleate + H2O <=> D-erythro-3-Methylmalate (R03898, EC 4.2.1.35). Catalysed by 3-isopropylmalate/(R)-2-methylmalate dehydratase large subunit: leuC; 3-isopropylmalate/(R)-2-methylmalate dehydratase small subunit: leuD.
Step 4: D-erythro-3-Methylmalate => 2-Oxobutanoate. 2-Oxobutanoate + CO2 + NADH + H+ <=> D-erythro-3-Methylmalate + NAD+ (R00994, EC 1.1.1.85). Catalysed by 3-isopropylmalate dehydrogenase: leuB (RHO12_05175).

[Further reactions]
* L-Threonine => 2-Oxobutanoate. L-Threonine <=> 2-Oxobutanoate + Ammonia (R00996, EC 4.3.1.19). Catalysed by threonine dehydratase: ilvA (RHO12_11250).
* L-Methionine => S-Adenosyl-L-methionine. Orthophosphate + Diphosphate + S-Adenosyl-L-methionine <=> ATP + L-Methionine + H2O (R00177, EC 2.5.1.6). Catalysed by S-adenosylmethionine synthetase: metK (RHO12_10495).
* S-Adenosyl-L-homocysteine => S-Ribosyl-L-homocysteine. S-Adenosyl-L-homocysteine + H2O <=> S-Ribosyl-L-homocysteine + Adenine (R00194, EC 3.2.2.9). Catalysed by adenosylhomocysteine nucleosidase: mtnN (RHO12_11480).
* Carbamoyl phosphate + L-Ornithine => L-Citrulline. Carbamoyl phosphate + L-Ornithine <=> Orthophosphate + L-Citrulline (R01398, EC 2.1.3.3). Catalysed by ornithine carbamoyltransferase: argF (RHO12_10725).
* O-Phospho-L-homoserine => L-Threonine. O-Phospho-L-homoserine + H2O <=> L-Threonine + Orthophosphate (R01466, EC 4.2.3.1). Catalysed by threonine synthase: thrC (RHO12_09875).
* Isocitrate => 2-Oxoglutarate. Isocitrate + NADP+ <=> 2-Oxoglutarate + CO2 + NADPH + H+ (R00267, EC 1.1.1.42). Catalysed by isocitrate dehydrogenase: icd (RHO12_00005).
* L-Arogenate => L-Phenylalanine. L-Arogenate <=> L-Phenylalanine + H2O + CO2 (R00691, EC 4.2.1.51). Catalysed by chorismate mutase / prephenate dehydratase: pheA.
* 3-Methyl-2-oxobutanoic acid => alpha-Isopropylmalate. alpha-Isopropylmalate + CoA <=> Acetyl-CoA + 3-Methyl-2-oxobutanoic acid + H2O (R01213, EC 2.3.3.13). Catalysed by 2-isopropylmalate synthase: leuA (RHO12_05180).
* alpha-Isopropylmalate => (2R,3S)-3-Isopropylmalate. (2R,3S)-3-Isopropylmalate <=> alpha-Isopropylmalate (R10170, EC 4.2.1.33). Catalysed by 3-isopropylmalate/(R)-2-methylmalate dehydratase large subunit: leuC; 3-isopropylmalate/(R)-2-methylmalate dehydratase small subunit: leuD.
* (2R,3S)-3-Isopropylmalate => 4-Methyl-2-oxopentanoate. (2R,3S)-3-Isopropylmalate + NAD+ <=> 4-Methyl-2-oxopentanoate + CO2 + NADH + H+ (R10052, EC 1.1.1.85). Catalysed by 3-isopropylmalate dehydrogenase: leuB.
* L-Aspartate <=> Oxaloacetate. L-Aspartate + 2-Oxoglutarate <=> Oxaloacetate + L-Glutamate (R00355, EC 2.6.1.1). Catalysed by aspartate aminotransferase: RHO12_08255.
* L-Aspartate => L-Asparagine. ATP + L-Aspartate + Ammonia <=> AMP + Diphosphate + L-Asparagine (R00483, EC 6.3.1.1). Catalysed by aspartate--ammonia ligase: asnA (RHO12_05090).
* L-Aspartate => L-Asparagine. ATP + L-Aspartate + L-Glutamine + H2O <=> AMP + Diphosphate + L-Asparagine + L-Glutamate (R00578, EC 6.3.5.4). Catalysed by asparagine synthase (glutamine-hydrolysing): asnB (RHO12_08075).
* L-Glutamate => L-Glutamine. ATP + L-Glutamate + Ammonia <=> ADP + Orthophosphate + L-Glutamine (R00253, EC 6.3.1.2). Catalysed by glutamine synthetase: glnA (RHO12_09105).
* L-Glutamine => L-Glutamate. 2 L-Glutamate + NADP+ <=> L-Glutamine + 2-Oxoglutarate + NADPH + H+ (R00114, EC 1.4.1.13). Catalysed by glutamate synthase (NADPH) large chain: gltB (RHO12_09895).
* Glycine <=> L-Serine. 5,10-Methylenetetrahydrofolate + Glycine + H2O <=> Tetrahydrofolate + L-Serine (R00945, EC 2.1.2.1). Catalysed by glycine hydroxymethyltransferase: glyA (RHO12_12205).
* L-Serine => Pyruvate. L-Serine <=> Pyruvate + Ammonia (R00220, EC 4.3.1.19). Catalysed by threonine dehydratase: ilvA.
* (S)-1-Pyrroline-5-carboxylate => L-Proline. L-Proline + NAD+ <=> (S)-1-Pyrroline-5-carboxylate + NADH + H+ (R01248, EC 1.5.1.2). Catalysed by pyrroline-5-carboxylate reductase: proC.
* O-Phospho-L-serine => L-Cysteine. O-Phospho-L-serine + Hydrogen sulfide <=> L-Cysteine + Orthophosphate (R07274, EC 2.5.1.47). Catalysed by cysteine synthase: cysK.
* L-Histidinol => L-Histidine. L-Histidinol + 2 NAD+ + H2O <=> L-Histidine + 2 NADH + 2 H+ (R01158, EC 1.1.1.23). Catalysed by histidinol dehydrogenase: hisD.
* L-Leucine <=> 4-Methyl-2-oxopentanoate. L-Leucine + 2-Oxoglutarate <=> 4-Methyl-2-oxopentanoate + L-Glutamate (R01090, EC 2.6.1.42). Catalysed by branched-chain amino acid aminotransferase: RHO12_11240.

Name of this pathway: Biosynthesis of amino acids - Orbus sturtevantii
KEGG pathway osv01230
Class: Pathway map

[Modules complete in this genome]
* Valine/isoleucine biosynthesis, pyruvate => valine / 2-oxobutanoate => isoleucine (M00019)
* Serine biosynthesis, glycerate-3P => serine (M00020)
* Cysteine biosynthesis, serine => cysteine (M00021)
* Shikimate pathway, phosphoenolpyruvate + erythrose-4P => chorismate (M00022)
* Tryptophan biosynthesis, chorismate => tryptophan (M00023)
* Phenylalanine biosynthesis, chorismate => phenylpyruvate => phenylalanine (M00024)
* Tyrosine biosynthesis, chorismate => HPP => tyrosine (M00025)
* Histidine biosynthesis, PRPP => histidine (M00026)
* Ornithine biosynthesis, glutamate => ornithine (M00028)
* Citrate cycle, first carbon oxidation, oxaloacetate => 2-oxoglutarate (M00010)
* Glycolysis, core module involving three-carbon compounds (M00002)
* Pentose phosphate pathway, non-oxidative phase, fructose-6P => ribose-5P (M00007)
* Proline biosynthesis, glutamate => proline (M00015)
* Lysine biosynthesis, succinyl-DAP pathway, aspartate => lysine (M00016)
* Methionine biosynthesis, aspartate => homoserine => methionine (M00017)
* Threonine biosynthesis, aspartate => homoserine => threonine (M00018)
* Isoleucine biosynthesis, threonine => 2-oxobutanoate => isoleucine (M00570)
* Leucine biosynthesis, 2-oxoisovalerate => 2-oxoisocaproate (M00432)
